One subsystem of halo_metacyc_kegg (Halo-GEM), a genome-scale metabolic model of an organism that the file does not name: 22 reactions and 6 genes.

1. (3R)-3-hydroxyhexanoyl-[acp] dehydratase;(R)3-hydroxyhexanoyl-[acp]-[acyl-carrier protein]hydro-lyase (trans-hex-2-enoyl-[acyl-carrier-protein]-forming);(3R)-3-hydroxyhexanoyl-[acyl-carrier protein] dehydratase;(R)-3-hydroxyhexanoyl-[acp] dehydratase, EC 4.2.1.59
   D-3-Hydroxyhexanoyl-[acp] => (2E)-Hexenoyl-[acp] + H2O  (system)
   Genes: TD01GL000534

2. hexanoyl-[acp] reductase;hexanoyl-[acyl-carrier-protein] reductase, EC 1.3.1.9
   (2E)-Hexenoyl-[acp] + NADH + H+ => Hexanoyl-ACP + NAD+  (system)
   Genes: TD01GL002067

3. 3-oxo-octanoyl-[acp] synthase;hexanoyl-[acp]:malonyl-[acyl-carrier protein] C-acyltransferase (decarboxylating);beta-ketooctanoyl-[acp] synthase, EC 2.3.1.179, 2.3.1.41
   Hexanoyl-ACP + Malonyl-acyl-carrierprotein- + H+ => 3-oxooctanoyl-acp + Acyl carrier protein + CO2  (system)
   Genes: TD01GL000147

4. (R)-3-hydroxydecanoyl-[acp] dehydratase;(3R)-3-hydroxydecanoyl-[acyl-carrier protein] dehydratase;3-hydroxydecanoyl-[acp] dehydrase;(3R)-3-hydroxydecanoyl-[acp] dehydratase;(R)3-hydroxydecenoyl-[acp]-[acyl-carrier protein]hydro-lyase (trans-Delta2-decenoyl-[acyl-carrier-protein]-forming), EC 4.2.1.59
   (R)-3-Hydroxydecanoyl-[acyl-carrier protein] => O-(S-2E-decenoylpantetheine-4'-phosphoryl)-L-serine residue + H2O  (system)
   Genes: TD01GL000148 or TD01GL000534

5. decanoyl-[acyl-carrier-protein] reductase;decanoyl-[acp] reductase, EC 1.3.1.9
   NADH + H+ + O-(S-2E-decenoylpantetheine-4'-phosphoryl)-L-serine residue => Decanoyl-ACP + NAD+  (system)
   Genes: TD01GL002067

6. 3-oxo-dodecanoyl-[acp] synthase;beta-ketododecanoyl-[acp] synthase;decanoyl-[acp]:malonyl-[acyl-carrier protein] C-acyltransferase (decarboxylating), EC 2.3.1.179, 2.3.1.41
   Decanoyl-ACP + Malonyl-acyl-carrierprotein- + H+ => 3-oxododecanoyl-acp + Acyl carrier protein + CO2  (system)
   Genes: TD01GL000147

7. (R)-3-hydroxydodecanoyl-[acp] dehydratase;(3R)-3-hydroxydodecanoyl-[acyl-carrier protein] dehydratase;(3R)-3-hydroxydodecanoyl dehydratase;(3R)-3-hydroxydodecanoyl-[acp] dehydratase;(R)3-hydroxydodecanoyl-[acp]-[acyl-carrier protein]hydro-lyase (trans-dodeca-2-enoyl-[acyl-carrier-protein]-forming), EC 4.2.1.59
   D-3-Hydroxydodecanoyl-[acp] => (2E)-Dodecenoyl-[acp] + H2O  (system)
   Genes: TD01GL000534

8. dodecanoyl-[acp] reductase;dodeconyl-[acp] reductase;dodecanoyl-[acyl-carrier-protein] reductase, EC 1.3.1.9
   (2E)-Dodecenoyl-[acp] + NADH + H+ => Dodecanoyl-ACP + NAD+  (system)
   Genes: TD01GL002067

9. a dodecanoyl-[acp]:malonyl-[acyl-carrier protein] C-acyltransferase (decarboxylating);3-oxo-meristoyl-[acp] synthase;beta-ketomeristoyl-[acp] synthase, EC 2.3.1.41, 2.3.1.179
   Dodecanoyl-ACP + Malonyl-acyl-carrierprotein- + H+ => 3-oxotetradecanoyl-acp + Acyl carrier protein + CO2  (system)
   Genes: TD01GL000147

10. (3R)-3-hydroxyoctanoyl-[acyl-carrier protein] dehydratase;(3R)-3-hydroxyoctanoyl-[acp] dehydratase;(R)3-hydroxyoctanoyl-[acp]-[acyl-carrier protein]hydro-lyase (trans-oct-2-enoyl-[acyl-carrier-protein]-forming), EC 4.2.1.59
   3-Hydroxy-octanoyl-ACPs => (2E)-Octenoyl-[acp] + H2O  (system)
   Genes: TD01GL000534

11. octanoyl-[acp] reductase;octanoyl-[acyl-carrier-protein] reductase, EC 1.3.1.9
   (2E)-Octenoyl-[acp] + NADH + H+ => NAD+ + Octanoyl-ACP  (system)
   Genes: TD01GL002067

12. beta-ketodecanoyl-[acp] synthase;octanoyl-[acp]:malonyl-[acyl-carrier protein] C-acyltransferase (decarboxylating);3-oxodecanoyl-[acp] synthase, EC 2.3.1.179, 2.3.1.41
   Malonyl-acyl-carrierprotein- + Octanoyl-ACP + H+ => 3-oxodecanoyl-acp + Acyl carrier protein + CO2  (system)
   Genes: TD01GL000147

13. (R)3-hydroxymyristoyl-[acp]-[acyl-carrier protein]hydro-lyase (trans-tetradeca-2-enoyl-[acyl-carrier-protein]-forming);(3R)-3-hydroxytetradecanoyl-[acp] dehydratase;(R)-3-hydroxymyristoyl-[acp] dehydratase;(3R)-3-hydroxymyristoyl-[acyl-carrier protein] dehydratase, EC 4.2.1.59
   HMA => (2E)-Tetradecenoyl-[acp] + H2O  (system)
   Genes: TD01GL000534

14. myristoyl-[acp] reductase;myristoyl-[acyl-carrier-protein] reductase, EC 1.3.1.9
   NADH + H+ + (2E)-Tetradecenoyl-[acp] => Myristoyl-ACP + NAD+  (system)
   Genes: TD01GL002067

15. beta-ketopalmityl-[acp] synthase;myristoyl-[acyl-carrier protein]:malonyl-[acyl-carrier protein] C-acyltransferase (decarboxylating);3-oxo-palmitoyl-[acp] synthase, EC 2.3.1.179, 2.3.1.41
   Malonyl-acyl-carrierprotein- + Myristoyl-ACP + H+ => 3-oxohexadecanoyl-acp + Acyl carrier protein + CO2  (system)
   Genes: TD01GL000147

16. 3-hydroxypalmitoyl-[acp] dehydratase;(3R)-3-hydroxypalmitoyl-[acyl-carrier protein] dehydratase, EC 4.2.1.59
   O-(S-3R-hydroxyhexadecanoylpantetheine-4'-phosphoryl)-L-serine residue => (2E)-Hexadecenoyl-[acp] + H2O  (system)
   Genes: TD01GL000534
   Evidence: PMID 4881058

17. palmitoyl-[acp] reductase;palmitoyl-[acyl-carrier-protein] reductase, EC 1.3.1.9
   (2E)-Hexadecenoyl-[acp] + NADH + H+ => NAD+ + Palmitoyl-ACP  (system)
   Genes: TD01GL002067

18. acetoacetyl-[acp] reductase;acetoacyl-[acp] reductase;acetoacetyl-[acyl-carrier-protein]:NADPH+ oxidoreductase;acetoacetyl-[acyl-carrier protein] reductase, EC 1.1.1.100
   Acetoacetyl-ACP + NADPH + H+ => Beta-3-hydroxybutyryl-ACPs + NADP+  (system)
   Genes: TD01GL002267

19. (3R)-3-hydroxybutanoyl-[acyl-carrier protein] dehydratase;(3R)-3-hydroxybutanoyl-[acp] dehydratase;(R)-3-hydroxybutanoyl-[acyl-carrier protein] hydro-lyase, EC 4.2.1.59
   Beta-3-hydroxybutyryl-ACPs => Crotonyl-ACPs + H2O  (system)
   Genes: TD01GL000534

20. crotonyl-[acyl-carrier-protein] reductase (NADH);crotonyl-[acp] reductase, EC 1.3.1.9
   Crotonyl-ACPs + NADH + H+ => Butyryl-ACP + NAD+  (system)
   Genes: TD01GL002067

21. beta-ketohexanoyl-[acp] synthase;butyryl-[acp]:malonyl-[acyl-carrier protein] C-acyltransferase (decarboxylating);3-oxo-hexanoyl-[acp] synthase, EC 2.3.1.179, 2.3.1.41
   Butyryl-ACP + Malonyl-acyl-carrierprotein- + H+ => 3-Oxohexanoyl-[acp] + Acyl carrier protein + CO2  (system)
   Genes: TD01GL000147

22. palmitate:CoA ligase (AMP-forming);palmitate-CoA ligase, EC 6.2.1.3
   ATP + CoA + palmitate => AMP + palmitoyl-CoA + diphosphate  (system)
   Genes: TD01GL001277

Subsystem: palmitate biosynthesis II (bacteria and plant cytoplasm)